# Phosphotransferase system (PTS) - Ralstonia solanacearum Po82
KEGG pathway rsn02060
Organism: Ralstonia solanacearum Po82 (Prokaryotes > Bacteria > Betaproteobacteria > Ralstonia)
Derived from the reference map by orthology, which does not show that the pathway is active here.
Class: Environmental Information Processing > Membrane transport

## Interactions and regulation (reference wiring, genes placed by orthology)
- ptsI activates pstH by phosphorylation.
- pstH activates scrA, RSPO_m01612 [celB] and manX by phosphorylation.
- manX is linked to D-Mannose 6-phosphate (relation type not given).
- scrA is linked to Sucrose 6-phosphate (relation type not given).
- RSPO_m01612 [celB] is linked to N,N'-Diacetylchitobiose 6'-phosphate/6-Phospho-beta-D-glucosyl-(1,4)-D-glucose (relation type not given).
- ptsI activates fruB/pstH by phosphorylation.
- fruB/pstH activates fruA by phosphorylation.
- D-Mannose is linked to manX (relation type not given).
- fruK is linked to beta-D-Fructose 1,6-bisphosphate (relation type not given).
- Sucrose is linked to scrA (relation type not given).
- Nitrogen is linked to ptsN (relation type not given).
- Cellobiose/Chitobiose is linked to RSPO_m01612 [celB] (relation type not given).

## Genes
- ptsI (RSPO_c03056): phosphoenolpyruvate-protein phosphotransferase transmembrane [K08483; EC 2.7.3.9]
- pstH (RSPO_c03057): phosphocarrier protein hpr (phosphohistidinoprotein-hexose phosphotransferase) [K02784]
- scrA (RSPO_m01381): PTS system, sucrose-specific (IIBC component) transmembrane protein [K02810; EC 2.7.1.211]
- RSPO_m01612: hypothetical transmembrane protein [K02761]
- manX (RSPO_c03058): PTS system, IIA component [K02793; EC 2.7.1.191]
- fruB (RSPO_c00647): multiphosphoryl transfer protein mtp [K23993; EC 2.7.3.9, 2.7.1.202]
- fruB (RSPO_m01378): phosphotransferase system, fructose-specific ei/hpr/eIIa components [K23993; EC 2.7.3.9, 2.7.1.202]
- fruA (RSPO_c00645): PTS system, fructose-specific IIBC component [K02770; EC 2.7.1.202]
- fruK (RSPO_c00646): 1-phosphofructokinase protein [K00882; EC 2.7.1.56]
- ptsN (RSPO_c02999): putative nitrogen regulatory IIA transcription regulator protein [K02806; EC 2.7.1.-]
